RNA polymerase - Sulfobacillus acidophilus DSM 10332
KEGG pathway sap03020
Organism: Sulfobacillus acidophilus DSM 10332 (Prokaryotes > Bacteria > Clostridia > Sulfobacillus)
Genes are placed on KEGG's reference pathway by orthology. The organism may not use every step.
Class: Genetic Information Processing > Transcription

Genes:
Sulac_0279: DNA-directed RNA polymerase subunit beta [K03043; EC 2.7.7.6]
Sulac_0280: DNA-directed RNA polymerase subunit beta' [K03046; EC 2.7.7.6]
Sulac_0315: DNA-directed RNA polymerase subunit alpha [K03040; EC 2.7.7.6]
Sulac_2517: DNA-directed RNA polymerase subunit omega [K03060; EC 2.7.7.6]
Sulac_0135: DNA-directed RNA polymerase delta subunit [K03048]
